Glycerophospholipid metabolism in Homo sapiens
Subsystem of Naive_SpecificModel_matlab (HelikarLab/COMO), a genome-scale metabolic model of Homo sapiens. It holds 104 reactions and 58 genes.

reaction | equation | compartment | EC | gene rule | PMID
Acetylcholinesterase | Acetylcholine + H2O => Acetate + Choline + H+ | extracellular | 3.1.1.7 | ACHE | -
1-Acylglycerol-3-Phosphate O-Acyltransferase 1 (C18:2) | Lysophosphatidic Acid + Linoleic Coenzyme A => CoA + Phosphatidate | cytoplasm | - | - | -
Phosphatidylinositol synthase (Homo sapiens) | Cytidine-5'-Diphosphate-Diacylglycerol + Myo-Inositol <=> Cytidine 5'-Monophosphate + H+ + 1-Phosphatidyl-1D-Myo-Inositol | cytoplasm | 2.7.8.11 | CDIPT | -
Formation of Myelin Sheath | Cholesterol + 1-Phosphatidyl-1D-Myo-Inositol + Phosphatidylcholine + Phosphatidylethanolamine + Phosphatidylserine + Sulfatide Galactocerebroside + Sphingomyelin => Myelin Sheath | cytoplasm | - | - | -
Formation of 1-Arachidonoylglycerophosphoinositol by Phospholipase A2 | H2O + 1-Phosphatidyl-1D-Myo-Inositol => R Total 2 Position + H+ + 1-Arachidonoylglycerophosphoinositol | cytoplasm | 3.1.1.4 | PLA2G6 or PLA2G2A or PLA2G3 or PLA2G4A or PLA2G12A or PLA2G5 or PLA2G2F or PLA2G4B or PLA2G4E | -
Formation of 1-Palmitoylglycerophosphoinositol by Phospholipase A2 | H2O + 1-Phosphatidyl-1D-Myo-Inositol => R Total 2 Position + H+ + 1-Palmitoylglycerophosphoinositol | cytoplasm | 3.1.1.4 | PLA2G6 or PLA2G2A or PLA2G3 or PLA2G4A or PLA2G12A or PLA2G5 or PLA2G2F or PLA2G4B or PLA2G4E | -
Lipoprotein Lipase | Tags-Chylomicron-Pool + H2O => 1,2-Diacylglycerol-Chylomicron-Pool + Fatty-Acid-Chylomicron-Pool | extracellular | 3.1.1.34 | LPL | -
Triacylglycerol Lipase | 1,2-Diacylglycerol-Chylomicron-Pool + H2O => Monoacylglycerol-Chylomicron-Pool + Fatty-Acid-Chylomicron-Pool | extracellular | 3.1.1.3 | PNPLA4 or LIPE or PNPLA3 or LIPG or AADAC or DAGLA or DAGLB or PNLIPRP2 or LIPC or CEL or PNLIP or PNPLA2 or LIPF or PNLIPRP1 or PNLIPRP3 | -
Acetylcholinesterase | Acetylcholine + H2O => Acetate + Choline + H+ | cytoplasm | 3.1.1.7, 3.1.1.8 | ACHE or BCHE | -
Choline kinase | ATP + Choline => ADP + Choline Phosphate + H+ | cytoplasm | 2.7.1.32 | CHKB or CHKA | -
Choline phosphate cytididyltransferase | Choline Phosphate + Cytidine-5'-Triphosphate + H+ => Cytidine-5'-Diphosphatecholine + Diphosphate | cytoplasm | 2.7.7.15 | PCYT1A or PCYT1B | -
Choline phosphotransferase | Cytidine-5'-Diphosphatecholine + Diglyceride => Cytidine 5'-Monophosphate + H+ + Phosphatidylcholine | cytoplasm | 2.7.8.11 | CEPT1 or CHPT1 | -
Formation of 2-Linoleoylglycerophosphocholine by Phospholipase A2 | H2O + Phosphatidylcholine => R Total 2 Position + H+ + 2-Linoleoylglycerophosphocholine | cytoplasm | 3.1.1.4 | PLA2G6 or PLA2G2A or PLA2G3 or PLA2G4A or PLA2G12A or PLA2G5 or PLA2G2F or PLA2G4B or PLA2G4E | -
Formation of 2-Oleoylglycerophosphocholine by Phospholipase A2 | H2O + Phosphatidylcholine => R Total 2 Position + H+ + 2-Oleoylglycerophosphocholine | cytoplasm | 3.1.1.4 | PLA2G6 or PLA2G2A or PLA2G3 or PLA2G4A or PLA2G12A or PLA2G5 or PLA2G2F or PLA2G4B or PLA2G4E | -
Formation of 2-Palmitoylglycerophosphocholine by Phospholipase A2 | H2O + Phosphatidylcholine => R Total 2 Position + H+ + 2-Palmitoylglycerophosphocholine | cytoplasm | 3.1.1.4 | PLA2G6 or PLA2G2A or PLA2G3 or PLA2G4A or PLA2G12A or PLA2G5 or PLA2G2F or PLA2G4B or PLA2G4E | -
Formation of 2-Stearoylglycerophosphocholine by Phospholipase A2 | H2O + Phosphatidylcholine => R Total 2 Position + H+ + 2-Stearoylglycerophosphocholine | cytoplasm | 3.1.1.4 | PLA2G6 or PLA2G2A or PLA2G3 or PLA2G4A or PLA2G12A or PLA2G5 or PLA2G2F or PLA2G4B or PLA2G4E | -
Formation of 1-Arachidonoyl-Glycero-3-Phosphocholine by Phospholipase A2 | H2O + Phosphatidylcholine => R Total 2 Position + H+ + 1-Arachidonoyl-Glycero-3-Phosphocholine | cytoplasm | 3.1.1.4 | PLA2G6 or PLA2G2A or PLA2G3 or PLA2G4A or PLA2G12A or PLA2G5 or PLA2G2F or PLA2G4B or PLA2G4E | -
Formation of 1-Eicosadienoylglycerophosphocholine (Delta 11, 14) by Phospholipase A2 | H2O + Phosphatidylcholine => R Total 2 Position + H+ + 1-Eicosadienoylglycerophosphocholine (Delta 11,14) | cytoplasm | 3.1.1.4 | PLA2G6 or PLA2G2A or PLA2G3 or PLA2G4A or PLA2G12A or PLA2G5 or PLA2G2F or PLA2G4B or PLA2G4E | -
Formation of 1-Eicosatrienoylglycerophosphocholine (Delta 11, 14, 17) by Phospholipase A2 | H2O + Phosphatidylcholine => R Total 2 Position + H+ + 1-Eicosatrienoylglycerophosphocholine (Delta 11, 14, 17) | cytoplasm | 3.1.1.4 | PLA2G6 or PLA2G2A or PLA2G3 or PLA2G4A or PLA2G12A or PLA2G5 or PLA2G2F or PLA2G4B or PLA2G4E | -
Formation of 1-Docosahexaenoylglycerophosphocholine by Phospholipase A2 | H2O + Phosphatidylcholine => R Total 2 Position + H+ + 1-Docosahexaenoylglycerophosphocholine | cytoplasm | 3.1.1.4 | PLA2G6 or PLA2G2A or PLA2G3 or PLA2G4A or PLA2G12A or PLA2G5 or PLA2G2F or PLA2G4B or PLA2G4E | -
Formation of 1-Heptadecanoylglycerophosphocholine by Phospholipase A2 | H2O + Phosphatidylcholine => R Total 2 Position + H+ + 1-Heptadecanoylglycerophosphocholine | cytoplasm | 3.1.1.4 | PLA2G6 or PLA2G2A or PLA2G3 or PLA2G4A or PLA2G12A or PLA2G5 or PLA2G2F or PLA2G4B or PLA2G4E | -
Formation of 1-Linoleoylglycerophosphocholine (Delta 9, 12) by Phospholipase A2 | H2O + Phosphatidylcholine => R Total 2 Position + H+ + 1-Linoleoylglycerophosphocholine (Delta 9,12) | cytoplasm | 3.1.1.4 | PLA2G6 or PLA2G2A or PLA2G3 or PLA2G4A or PLA2G12A or PLA2G5 or PLA2G2F or PLA2G4B or PLA2G4E | -
Formation of 1-Myristoylglycerophosphocholine by Phospholipase A2 | H2O + Phosphatidylcholine => R Total 2 Position + H+ + 1-Myristoylglycerophosphocholine | cytoplasm | 3.1.1.4 | PLA2G6 or PLA2G2A or PLA2G3 or PLA2G4A or PLA2G12A or PLA2G5 or PLA2G2F or PLA2G4B or PLA2G4E | -
Formation of 1-Pentadecanoylglycerophosphocholine, Sn1-Lpc (15:0) by Phospholipase A2 | H2O + Phosphatidylcholine => R Total 2 Position + H+ + 1-Pentadecanoylglycerophosphocholine, Sn1-Lpc (15:0) | cytoplasm | 3.1.1.4 | PLA2G6 or PLA2G2A or PLA2G3 or PLA2G4A or PLA2G12A or PLA2G5 or PLA2G2F or PLA2G4B or PLA2G4E | -
Formation of 1-Octadeca-Trienoylglycerophosphocholine, Sn1-Lpc (18:3, Delta 9, 12, 15) by Phospholipase A2 | H2O + Phosphatidylcholine => R Total 2 Position + H+ + 1-Octadeca-Trienoylglycerophosphocholine, Sn1-Lpc (18:3, Delta 9, 12, 15) | cytoplasm | 3.1.1.4 | PLA2G6 or PLA2G2A or PLA2G3 or PLA2G4A or PLA2G12A or PLA2G5 or PLA2G2F or PLA2G4B or PLA2G4E | -
Formation of 1-Octadeca-Trienoylglycerophosphocholine, Sn1-Lpc (18:3, Delta 6, 9, 12) by Phospholipase A2 | H2O + Phosphatidylcholine => R Total 2 Position + H+ + 1-Octadeca-Trienoylglycerophosphocholine, Sn1-Lpc (18:3, Delta 6, 9, 12) | cytoplasm | 3.1.1.4 | PLA2G6 or PLA2G2A or PLA2G3 or PLA2G4A or PLA2G12A or PLA2G5 or PLA2G2F or PLA2G4B or PLA2G4E | -
Formation of 1-NoNADecanoylglycerophosphocholine, Sn1-Lpc (19:0) by Phospholipase A2 | H2O + Phosphatidylcholine => R Total 2 Position + H+ + 1-Nonadecanoylglycerophosphocholine, Sn1-Lpc (19:0) | cytoplasm | 3.1.1.4 | PLA2G6 or PLA2G2A or PLA2G3 or PLA2G4A or PLA2G12A or PLA2G5 or PLA2G2F or PLA2G4B or PLA2G4E | -
Formation of 1-Eicosenoylglycerophosphocholine (Delta 11) , Sn1-Lpc (20:1) by Phospholipase A2 | H2O + Phosphatidylcholine => R Total 2 Position + H+ + 1-Eicosenoylglycerophosphocholine (Delta 11) ,Sn1-Lpc (20:1) | cytoplasm | 3.1.1.4 | PLA2G6 or PLA2G2A or PLA2G3 or PLA2G4A or PLA2G12A or PLA2G5 or PLA2G2F or PLA2G4B or PLA2G4E | -
Formation of 1-Dihomo-Linolenoylglycerophosphocholine (20:3, Delta 8, 11, 14), Lysopc A C20:3 by Phospholipase A2 | H2O + Phosphatidylcholine => R Total 2 Position + H+ + 1-Dihomo-Linolenoylglycerophosphocholine (20:3, Delta 8, 11, 14), Lysopc A C20:3 | cytoplasm | 3.1.1.4 | PLA2G6 or PLA2G2A or PLA2G3 or PLA2G4A or PLA2G12A or PLA2G5 or PLA2G2F or PLA2G4B or PLA2G4E | -
Formation of 1-Eicosatetraenoylglycerophosphocholine (Delta 8, 11, 14, 17), Sn1-Lpc (20:4) by Phospholipase A2 | H2O + Phosphatidylcholine => R Total 2 Position + H+ + 1-Eicosatetraenoylglycerophosphocholine (Delta 8, 11, 14, 17), Sn1-Lpc (20:4) | cytoplasm | 3.1.1.4 | PLA2G6 or PLA2G2A or PLA2G3 or PLA2G4A or PLA2G12A or PLA2G5 or PLA2G2F or PLA2G4B or PLA2G4E | -
Formation of 1-Eicosapentenoylglycerophosphocholine (Delta 5, 8, 11, 14, 17), Sn1-Lpc (20:5) by Phospholipase A2 | H2O + Phosphatidylcholine => R Total 2 Position + H+ + 1-Eicosapentenoylglycerophosphocholine (Delta 5, 8, 11, 14, 17), Sn1-Lpc (20:5) | cytoplasm | 3.1.1.4 | PLA2G6 or PLA2G2A or PLA2G3 or PLA2G4A or PLA2G12A or PLA2G5 or PLA2G2F or PLA2G4B or PLA2G4E | -
Formation of 1-Docosatetraenoylglycerophosphocholine (Delta 7, 10, 13, 16), Sn1-Lpc (22:4) by Phospholipase A2 | H2O + Phosphatidylcholine => R Total 2 Position + H+ + 1-Docosatetraenoylglycerophosphocholine (Delta 7, 10, 13, 16), Sn1-Lpc (22:4) | cytoplasm | 3.1.1.4 | PLA2G6 or PLA2G2A or PLA2G3 or PLA2G4A or PLA2G12A or PLA2G5 or PLA2G2F or PLA2G4B or PLA2G4E | -
Formation of 1-Docosapentenoylglycerophosphocholine (Delta 7, 10, 13, 16, 19), Sn1-Lpc (22:5)-W3 by Phospholipase A2 | H2O + Phosphatidylcholine => R Total 2 Position + H+ + 1-Docosapentenoylglycerophosphocholine (Delta 7, 10, 13, 16, 19), Sn1-Lpc (22:5)-W3 | cytoplasm | 3.1.1.4 | PLA2G6 or PLA2G2A or PLA2G3 or PLA2G4A or PLA2G12A or PLA2G5 or PLA2G2F or PLA2G4B or PLA2G4E | -
Formation of 1-Docosapentenoylglycerophosphocholine (Delta 4, 7, 10, 13, 16), Sn1-Lpc (22:5)-W6 by Phospholipase A2 | H2O + Phosphatidylcholine => R Total 2 Position + H+ + 1-Docosapentenoylglycerophosphocholine (Delta 4, 7, 10, 13, 16), Sn1-Lpc (22:5)-W6 | cytoplasm | 3.1.1.4 | PLA2G6 or PLA2G2A or PLA2G3 or PLA2G4A or PLA2G12A or PLA2G5 or PLA2G2F or PLA2G4B or PLA2G4E | -
Formation of 1-Docosahexenoylglycerophosphocholine (Delta 4, 7, 10, 13, 16, 19), Sn1-Lpc (22:6) by Phospholipase A2 | H2O + Phosphatidylcholine => R Total 2 Position + H+ + 1-Docosahexenoylglycerophosphocholine (Delta 4, 7, 10, 13, 16, 19), Sn1-Lpc (22:6) | cytoplasm | 3.1.1.4 | PLA2G6 or PLA2G2A or PLA2G3 or PLA2G4A or PLA2G12A or PLA2G5 or PLA2G2F or PLA2G4B or PLA2G4E | -
Formation of 1-Lignocericylglycerophosphocholine (24:0), Lysopc A C24 by Phospholipase A2 | H2O + Phosphatidylcholine => R Total 2 Position + H+ + 1-Lignocericylglycerophosphocholine (24:0), Lysopc A C24 | cytoplasm | 3.1.1.4 | PLA2G6 or PLA2G2A or PLA2G3 or PLA2G4A or PLA2G12A or PLA2G5 or PLA2G2F or PLA2G4B or PLA2G4E | -
Formation of Lysopc A C26:1 (Delta 5) by Phospholipase A2 | H2O + Phosphatidylcholine => R Total 2 Position + H+ + Lysopc A C26:1 (Delta 5) | cytoplasm | 3.1.1.4 | PLA2G6 or PLA2G2A or PLA2G3 or PLA2G4A or PLA2G12A or PLA2G5 or PLA2G2F or PLA2G4B or PLA2G4E | -
Formation of Lysopc A C28:0 by Phospholipase A2 | H2O + Phosphatidylcholine => R Total 2 Position + H+ + Lysopc A C28:0 | cytoplasm | 3.1.1.4 | PLA2G6 or PLA2G2A or PLA2G3 or PLA2G4A or PLA2G12A or PLA2G5 or PLA2G2F or PLA2G4B or PLA2G4E | -
Formation of Lysopc A C28:1 (Delta 5) by Phospholipase A2 | H2O + Phosphatidylcholine => R Total 2 Position + H+ + Lysopc A C28:1 (Delta 5) | cytoplasm | 3.1.1.4 | PLA2G6 or PLA2G2A or PLA2G3 or PLA2G4A or PLA2G12A or PLA2G5 or PLA2G2F or PLA2G4B or PLA2G4E | -
Formation of 1-Oleoylglycerophosphocholine (Delta 9) by Phospholipase A2 | H2O + Phosphatidylcholine => R Total 2 Position + H+ + 1-Oleoylglycerophosphocholine (Delta 9) | cytoplasm | 3.1.1.4 | PLA2G6 or PLA2G2A or PLA2G3 or PLA2G4A or PLA2G12A or PLA2G5 or PLA2G2F or PLA2G4B or PLA2G4E | -
Formation of 1-Palmitoylglycerophosphocholine by Phospholipase A2 | H2O + Phosphatidylcholine => R Total 2 Position + H+ + 1-Palmitoylglycerophosphocholine | cytoplasm | 3.1.1.4 | PLA2G6 or PLA2G2A or PLA2G3 or PLA2G4A or PLA2G12A or PLA2G5 or PLA2G2F or PLA2G4B or PLA2G4E | -
Formation of 1-Palmitoleoylglycerophosphocholine (Delta 9) by Phospholipase A2 | H2O + Phosphatidylcholine => R Total 2 Position + H+ + 1-Palmitoleoylglycerophosphocholine (Delta 9) | cytoplasm | 3.1.1.4 | PLA2G6 or PLA2G2A or PLA2G3 or PLA2G4A or PLA2G12A or PLA2G5 or PLA2G2F or PLA2G4B or PLA2G4E | -
Formation of 1-Stearoylglycerophosphocholine by Phospholipase A2 | H2O + Phosphatidylcholine => R Total 2 Position + H+ + 1-Stearoylglycerophosphocholine | cytoplasm | 3.1.1.4 | PLA2G6 or PLA2G2A or PLA2G3 or PLA2G4A or PLA2G12A or PLA2G5 or PLA2G2F or PLA2G4B or PLA2G4E | -
Phospholipase A2 | H2O + Phosphatidylcholine => R Total 2 Position + H+ + 1-Acyl-Sn-Glycero-3-Phosphocholine | cytoplasm | 3.1.1.4 | PLA2G6 or PLA2G2A or PLA2G3 or PLA2G4A or PLA2G12A or PLA2G5 or PLA2G2F or PLA2G4B or PLA2G4E | -
Lysophospholipase | H2O + 1-Acyl-Sn-Glycero-3-Phosphocholine => R Total + Glycerophosphocholine + H+ | cytoplasm | - | PLA2G4A or CLC or LGALS13 | -
Glycerophosphodiester phosphodiesterase (Glycerophosphocholine) | Glycerophosphocholine + H2O => Choline + Glycerol 3-Phosphate + H+ | cytoplasm | 3.1.4.46 | - | -
Phosphatidyl-CMP: glycerophosphate phosphatidyltransferase | Cytidine-5'-Diphosphate-Diacylglycerol + Glycerol 3-Phosphate => Cytidine 5'-Monophosphate + H+ + Phosphatidyl Glycerol Phosphate | cytoplasm | 2.7.8.11 | PGS1 | -
Sphingomyelin Synthase, Formation of Sm (D18:1/14:0) | N-Acylsphingosine + Phosphatidylcholine => Diglyceride + Sm (D18:1/14:0), Sphingomyelin | cytoplasm | 2.7.8.27 | SGMS1 or SGMS2 | -
Ethanolamine phosphotransferase | Cytidine-5'-Diphosphate-Ethanolamine + Diglyceride => Cytidine 5'-Monophosphate + H+ + Phosphatidylethanolamine | cytoplasm | 2.7.8.1 | CEPT1 | -
Formation of 1-Eicosatrienoylglycerophosphoethanolamine (Delta 11, 14, 17), Lpe (20:3) by Phospholipase A2 | H2O + Phosphatidylethanolamine => R Total 2 Position + H+ + 1-Eicosatrienoylglycerophosphoethanolamine (Delta 11, 14, 17), Lpe (20:3) | cytoplasm | 3.1.1.4 | PLA2G6 or PLA2G2A or PLA2G3 or PLA2G4A or PLA2G12A or PLA2G5 or PLA2G2F or PLA2G4B or PLA2G4E | -
Formation of 1-Docosatetraenoyglycerophosphoethanolamine (22:4, Delta 7, 10, 13, 16) by Phospholipase A2 | H2O + Phosphatidylethanolamine => R Total 2 Position + H+ + 1-Docosatetraenoyglycerophosphoethanolamine (22:4, Delta 7, 10, 13, 16) | cytoplasm | 3.1.1.4 | PLA2G6 or PLA2G2A or PLA2G3 or PLA2G4A or PLA2G12A or PLA2G5 or PLA2G2F or PLA2G4B or PLA2G4E | -
Formation of 1-Docosahexenoylglyceroethanolamine (Delta 4, 7, 10, 13, 16, 19), Lpe (22:6) by Phospholipase A2 | H2O + Phosphatidylethanolamine => R Total 2 Position + H+ + 1-Docosahexenoylglyceroethanolamine (Delta 4, 7, 10, 13, 16, 19), Lpe (22:6) | cytoplasm | 3.1.1.4 | PLA2G6 or PLA2G2A or PLA2G3 or PLA2G4A or PLA2G12A or PLA2G5 or PLA2G2F or PLA2G4B or PLA2G4E | -
Formation of 2-Linoleoylglycerophosphoethanolamine by Phospholipase A2 | H2O + Phosphatidylethanolamine => R Total 2 Position + H+ + 2-Linoleoylglycerophosphoethanolamine | cytoplasm | 3.1.1.4 | PLA2G6 or PLA2G2A or PLA2G3 or PLA2G4A or PLA2G12A or PLA2G5 or PLA2G2F or PLA2G4B or PLA2G4E | -
Formation of 1-Arachidonoyl-Sn-Glycero-3-Phosphoethanolamine by Phospholipase A2 | H2O + Phosphatidylethanolamine => R Total 2 Position + H+ + 1-Arachidonoyl-Sn-Glycero-3-Phosphoethanolamine | cytoplasm | 3.1.1.4 | PLA2G6 or PLA2G2A or PLA2G3 or PLA2G4A or PLA2G12A or PLA2G5 or PLA2G2F or PLA2G4B or PLA2G4E | -
Formation of 1-Didecanoylglycerophosphoethanolamine (C12:0 Pe) by Phospholipase A2 | H2O + Phosphatidylethanolamine => R Total 2 Position + H+ + 1-Didecanoylglycerophosphoethanolamine (C12:0 Pe) | cytoplasm | 3.1.1.4 | PLA2G6 or PLA2G2A or PLA2G3 or PLA2G4A or PLA2G12A or PLA2G5 or PLA2G2F or PLA2G4B or PLA2G4E | -
Formation of 1-Tridecanoylglycerophosphoethanolamine (C13:0 Pe) by Phospholipase A2 | H2O + Phosphatidylethanolamine => R Total 2 Position + H+ + 1-Tridecanoylglycerophosphoethanolamine (C13:0 Pe) | cytoplasm | 3.1.1.4 | PLA2G6 or PLA2G2A or PLA2G3 or PLA2G4A or PLA2G12A or PLA2G5 or PLA2G2F or PLA2G4B or PLA2G4E | -
Formation of 1-Myristoylglycerophosphoethanolamine (C14:0 Pe) by Phospholipase A2 | H2O + Phosphatidylethanolamine => R Total 2 Position + H+ + 1-Myristoylglycerophosphoethanolamine (C14:0 Pe) | cytoplasm | 3.1.1.4 | PLA2G6 or PLA2G2A or PLA2G3 or PLA2G4A or PLA2G12A or PLA2G5 or PLA2G2F or PLA2G4B or PLA2G4E | -
Formation of 1-Pentadecanoylglycerophosphoethanolamine (C15:0 Pe) by Phospholipase A2 | H2O + Phosphatidylethanolamine => R Total 2 Position + H+ + 1-Pentadecanoylglycerophosphoethanolamine (C15:0 Pe) | cytoplasm | 3.1.1.4 | PLA2G6 or PLA2G2A or PLA2G3 or PLA2G4A or PLA2G12A or PLA2G5 or PLA2G2F or PLA2G4B or PLA2G4E | -
Formation of 1-Hexadecenoylglycerophosphoethanolamine (C16:1 Pe, Delta 9) by Phospholipase A2 | H2O + Phosphatidylethanolamine => R Total 2 Position + H+ + 1-Hexadecenoylglycerophosphoethanolamine (C16:1 Pe, Delta 9) | cytoplasm | 3.1.1.4 | PLA2G6 or PLA2G2A or PLA2G3 or PLA2G4A or PLA2G12A or PLA2G5 or PLA2G2F or PLA2G4B or PLA2G4E | -
Formation of 1-Heptadecanoylglycerophosphoethanolamine (C17:0 Pe) by Phospholipase A2 | H2O + Phosphatidylethanolamine => R Total 2 Position + H+ + 1-Heptadecanoylglycerophosphoethanolamine (C17:0 Pe) | cytoplasm | 3.1.1.4 | PLA2G6 or PLA2G2A or PLA2G3 or PLA2G4A or PLA2G12A or PLA2G5 or PLA2G2F or PLA2G4B or PLA2G4E | -
Formation of 1-Dihomo-Linolenoylglycerophosphoethanolamine (20:3, Delta 8, 11, 14) by Phospholipase A2 | H2O + Phosphatidylethanolamine => R Total 2 Position + H+ + 1-Dihomo-Linolenoylglycerophosphoethanolamine (20:3, Delta 8, 11, 14) | cytoplasm | 3.1.1.4 | PLA2G6 or PLA2G2A or PLA2G3 or PLA2G4A or PLA2G12A or PLA2G5 or PLA2G2F or PLA2G4B or PLA2G4E | -
Formation of 1-Linoleoylglycerophosphoethanolamine (Delta 9, 12) by Phospholipase A2 | H2O + Phosphatidylethanolamine => R Total 2 Position + H+ + 1-Linoleoylglycerophosphoethanolamine (Delta 9,12) | cytoplasm | 3.1.1.4 | PLA2G6 or PLA2G2A or PLA2G3 or PLA2G4A or PLA2G12A or PLA2G5 or PLA2G2F or PLA2G4B or PLA2G4E | -
Formation of 1-Oleoylglycerophosphoethanolamine (Delta 9) by Phospholipase A2 | H2O + Phosphatidylethanolamine => R Total 2 Position + H+ + 1-Oleoylglycerophosphoethanolamine (Delta 9) | cytoplasm | 3.1.1.4 | PLA2G6 or PLA2G2A or PLA2G3 or PLA2G4A or PLA2G12A or PLA2G5 or PLA2G2F or PLA2G4B or PLA2G4E | -
Formation of 1-Palmitoylglycerophosphoethanolamine by Phospholipase A2 | H2O + Phosphatidylethanolamine => R Total 2 Position + H+ + 1-Palmitoylglycerophosphoethanolamine | cytoplasm | 3.1.1.4 | PLA2G6 or PLA2G2A or PLA2G3 or PLA2G4A or PLA2G12A or PLA2G5 or PLA2G2F or PLA2G4B or PLA2G4E | -
Phosphatidylserine synthase homo sapiens | Phosphatidylethanolamine + L-Serine <=> Ethanolamine + Phosphatidylserine | cytoplasm | 2.7.8.8 | PTDSS2 | -
Ethanolamine kinase | ATP + Ethanolamine => ADP + Ethanolamine Phosphate + H+ | cytoplasm | 2.7.1.82 | CHKA or ETNK1 or ETNK2 or CHKB | -
Phosphoethanolamine cytidyltransferase | Cytidine-5'-Triphosphate + Ethanolamine Phosphate + H+ => Cytidine-5'-Diphosphate-Ethanolamine + Diphosphate | cytoplasm | 2.7.7.14 | PCYT2 | -
S-Adenosyl-L-methionine:ethanolamine-phosphate N-methyltransferase Glycerophospholipid metabolism EC:2.1.1.103 | S-Adenosyl-L-Methionine + Ethanolamine Phosphate <=> N-Methylethanolaminium Phosphate + S-Adenosyl-L-Homocysteine + H+ | cytoplasm | 2.1.1.103 | - | -
HMR_0647 | Ethanolamine => Acetaldehyde + Ammonium | cytoplasm | 4.3.1.7 | - | -
Psdm Hsc | H+ + Phosphatidylserine => CO2 + Phosphatidylethanolamine | cytoplasm | 3.2.1.18 | - | -
Sphingomyelin Synthase, Formation of Sm (D18:1/21:0) | N-Acylsphingosine + Phosphatidylcholine => Diglyceride + Sm (D18:1/21:0), Sphingomyelin | cytoplasm | 2.7.8.27 | SGMS1 or SGMS2 | -
Sphingomyelin Synthase, Formation of Sm (D18:1/22:1) | N-Acylsphingosine + Phosphatidylcholine => Diglyceride + Sm (D18:1/22:1), Sphingomyelin | cytoplasm | 2.7.8.27 | SGMS1 or SGMS2 | -
Sphingomyelin Synthase, Formation of Sm (D18:1/22:0) | N-Acylsphingosine + Phosphatidylcholine => Diglyceride + Sm (D18:1/22:0), Sphingomyelin | cytoplasm | 2.7.8.27 | SGMS1 or SGMS2 | -
Sphingomyelin Synthase, Formation of Sm (D18:0/24:1) | N-Acylsphingosine + Phosphatidylcholine => Diglyceride + Sm (D18:0/24:1), Sphingomyelin | cytoplasm | 2.7.8.27 | SGMS1 or SGMS2 | -
Sphingomyelin Synthase, Formation of Sm (D18:0/24:0) | N-Acylsphingosine + Phosphatidylcholine => Diglyceride + Sm (D18:0/24:0), Sphingomyelin | cytoplasm | 2.7.8.27 | SGMS1 or SGMS2 | -
Sphingomyelin Synthase, Formation of Sm (D18:0/24:0) | N-Acylsphingosine + Phosphatidylcholine => Diglyceride + Sm (D18:0/25:0), Sphingomyelin | cytoplasm | 2.7.8.27 | SGMS1 or SGMS2 | -
Sphingomyelin Synthase, Formation of Sm (D18:1/23:0) | N-Acylsphingosine + Phosphatidylcholine => Diglyceride + Sm (D18:1/23:0), Sphingomyelin | cytoplasm | 2.7.8.27 | SGMS1 or SGMS2 | -
Sphingomyelin Synthase, Formation of Sm (D18:1/15:0) | N-Acylsphingosine + Phosphatidylcholine => Diglyceride + Sm (D18:1/15:0), Sphingomyelin | cytoplasm | 2.7.8.27 | SGMS1 or SGMS2 | -
Sphingomyelin Synthase, Formation of Sm (D18:1/16:1) | N-Acylsphingosine + Phosphatidylcholine => Diglyceride + Sm (D18:1/16:1), Sphingomyelin | cytoplasm | 2.7.8.27 | SGMS1 or SGMS2 | -
Sphingomyelin Synthase, Formation of Sm (D18:1/16:0) | N-Acylsphingosine + Phosphatidylcholine => Diglyceride + Sm (D18:1/16:0), Sphingomyelin | cytoplasm | 2.7.8.27 | SGMS1 or SGMS2 | -
Sphingomyelin Synthase, Formation of Sm (D18:1/17:0) | N-Acylsphingosine + Phosphatidylcholine => Diglyceride + Sm (D18:1/17:0), Sphingomyelin | cytoplasm | 2.7.8.27 | SGMS1 or SGMS2 | -
Sphingomyelin Synthase, Formation of Sm (D18:1/18:0) | N-Acylsphingosine + Phosphatidylcholine => Diglyceride + Sm (D18:1/18:0), Sphingomyelin | cytoplasm | 2.7.8.27 | SGMS1 or SGMS2 | -
Sphingomyelin Synthase, Formation of Sm (D18:1/18:1) | N-Acylsphingosine + Phosphatidylcholine => Diglyceride + Sm (D18:1/18:1), Sphingomyelin | cytoplasm | 2.7.8.27 | SGMS1 or SGMS2 | -
Sphingomyelin Synthase, Formation of Sm (D18:1/20:1) | N-Acylsphingosine + Phosphatidylcholine => Diglyceride + Sm (D18:1/20:1), Sphingomyelin | cytoplasm | 2.7.8.27 | SGMS1 or SGMS2 | -
Sphingomyelin Synthase, Formation of Sm (D18:1/20:0) | N-Acylsphingosine + Phosphatidylcholine => Diglyceride + Sm (D18:1/20:0), Sphingomyelin | cytoplasm | 2.7.8.27 | SGMS1 or SGMS2 | -
Triacylglycerol Lipase | 1,2-Diacylglycerol-Ld-Sm-Pool + H2O => Fatty-Acid-Ld-Sm-Pool + 1-Acylglycerol-Ld-Sm-Pool | cytoplasm | 3.1.1.3 | PNPLA4 or LIPE or PNPLA3 or LIPG or AADAC or DAGLA or DAGLB or PNLIPRP2 or LIPC or CEL or PNLIP or PNPLA2 or LIPF or PNLIPRP1 or PNLIPRP3 | -
Lipase, Extracellular, Formation of 1-Palmitoylglycerol | Diglyceride + H2O => R Total + H+ + 1-Palmitoylglycerol | extracellular | 3.1.1.3 | LPL or CEL | -
Lipase, Extracellular, Formation of 1-Stearoylglycerol | Diglyceride + H2O => R Total + H+ + 1-Stearoylglycerol | extracellular | 3.1.1.3 | LPL or CEL | -
Lipase, Extracellular, Formation of 1-Linoleoylglycerol | Diglyceride + H2O => R Total + H+ + 1-Arachidonoyl Glycerol | extracellular | 3.1.1.3 | LPL or CEL | -
Lipase, Extracellular, Formation of 1-Linoleoylglycerol | Diglyceride + H2O => R Total + H+ + 1-Linoleoylglycerol | extracellular | 3.1.1.3 | LPL or CEL | -
Lipase, Extracellular, Formation of 1-Oleoylglycerol | Diglyceride + H2O => R Total + H+ + 1-Oleoylglycerol | extracellular | 3.1.1.3 | LPL or CEL | -
Transport of Phosphatidyl Glycerol Phosphate, Mitochondrial | H2O + Phosphatidyl Glycerol Phosphate => Phosphatidylglycerol + Orthophosphate | mitochondrion | 3.2.1.18 | - | -
Phosphatidylinositol 4-phosphate 5-kinase | ATP + 1-Phosphatidyl-1D-Myo-Inositol 4-Phosphate => ADP + H+ + Phosphatidylinositol 4,5-Bisphosphate | cytoplasm | 2.7.1.68 | PIKFYVE or PIP4K2B or PIP4K2C or PIP5K1A or PIP5K1C or PIP5K1B or PIP4K2A | -
r0202m | Glycerol 3-Phosphate + NAD+ => Dihydroxyacetone Phosphate + H+ + NADH | mitochondrion | - | - | -
Diacylglycerol Cholinephosphotransferase | 1,2-Diacyl-Sn-Glycerol (Didodecanoyl, N-C12:0) + Cytidine-5'-Diphosphate-Ethanolamine => Cytidine 5'-Monophosphate + H+ + Phosphatidylethanolamine | extracellular | 2.7.8.2 | - | -
Degradation of HDL | H2O + High Density Lipoprotein => Apoa1 + ApoC1 + ApoC2 + ApoC3 + ApoE + R Total 2 Position + R Total 3 Position + R Total + 2 Cholesterol + Glycerol + 2 Phosphatidylcholine | extracellular | - | - | -
Formation of HDL | Apoa1 + ApoC1 + ApoC2 + ApoC3 + ApoE + 2 Cholesterol + 2 Phosphatidylcholine + Triglyceride => High Density Lipoprotein | extracellular | - | - | -
Formation of IDL | 0.5 ApoB100 + 0.5 ApoE + 4 Cholesterol + 4 Triglyceride => Intermediate Density Lipoprotein | extracellular | - | - | -
Degradation of IDL | 4 H2O + Intermediate Density Lipoprotein => 0.5 ApoB100 + 0.5 ApoE + 4 R Total 2 Position + 4 R Total 3 Position + 4 R Total + 4 Cholesterol + 4 Glycerol | extracellular | - | - | -
Formation of LDL | 2 ApoB100 + 5 Cholesterol + 2 Phosphatidylcholine + Triglyceride => Low Density Lipoprotein | extracellular | - | - | -
Degradation of LDL | H2O + Low Density Lipoprotein => 2 ApoB100 + R Total 2 Position + R Total 3 Position + R Total + 5 Cholesterol + Glycerol + 2 Phosphatidylcholine | extracellular | - | - | -
Phospholipase A2 | H2O + Phosphatidylcholine => R Total 2 Position + H+ + 1-Acyl-Sn-Glycero-3-Phosphocholine | extracellular | 3.1.1.4 | PLA2G5 or PLA2G1B or PLA2G12A or PLA2G2F or PLA2G2D or PLA2G2A or PLA2G10 or PLA2G2E | -
Platelet-activating factor acetylhydrolase | H2O + 1-Alkyl 2-Acteylglycerol 3-Phosphocholine => Acetate + 1-Alkyl 2-Lysoglycerol 3-Phosphocholine + H+ | cytoplasm | 3.1.1.47 | ((PAFAH2)) or ((PAFAH1B2) and (PAFAH1B3)) or ((PAFAH1B2) and (PAFAH1B3) and (PAFAH1B1)) | -
Alkyl glycerol phosphocholine acetyl transferase | Acetyl Coenzyme A + 1-Alkyl 2-Lysoglycerol 3-Phosphocholine => CoA + 1-Alkyl 2-Acteylglycerol 3-Phosphocholine | cytoplasm | - | - | -